Selenocompound metabolism in Streptococcus sp. HSISS1
Subsystem of 1316410.3 (emmamglass/PATHGENN), a genome-scale metabolic model of Streptococcus sp. HSISS1. It holds 6 reactions and 23 genes.
The model file names no subsystems; reactions are grouped by the subsystem or pathway that their identifiers have in BiGG, VMH, KEGG or MetaCyc, so a group may be only a fragment of its pathway.
Gene identifiers with a prefix, such as mrs:Murru_3276, appear to be sequence matches in KEGG and can belong to other species.

1. Hydrogen selenide:NADP+ oxidoreductase, EC 1.8.1.-, 1.8.1.9
   Selenite + 3 NADPH + 4 H+ <-> Selenide + 3 H2O + 3 NADP  (cytosol)
   Genes: mrs:Murru_3276 or bprc:D521_1445 or hcv:FTV88_2844 or rha:RHA1_ro08878 or ssah:HSISS4_00081 or ssah:HSISS4_01564 or pasa:BAOM_2122 or taci:TDSAC_0959 or thn:NK55_06300

2. methaneselenol:NADP+ oxidoreductase, EC 1.8.1.9
   Methylselenic acid + 2 NADPH + 3 H+ <-> Methaneselenol + 2 H2O + 2 NADP  (cytosol)
   Genes: mrs:Murru_3276 or bprc:D521_1445 or hcv:FTV88_2844 or rha:RHA1_ro08878 or ssah:HSISS4_00081 or ssah:HSISS4_01564 or pasa:BAOM_2122 or taci:TDSAC_0959 or thn:NK55_06300

3. ATP:selenate adenylyltransferase, EC 2.7.7.4
   Selenate + ATP <-> PPi + Adenylylselenate  (cytosol)
   Genes: cfm:BJL90_12025 or bob:GN304_01215 or bvl:BF3285c1_0489 or sno:Snov_3279 or fer:FNB15_04195 or gur:Gura_3828

4. O-phosphorylhomoserine phosphate-lyase (adding selenocysteine), EC 2.5.1.48
   O-Phosphorylhomoserine + Selenocysteine <-> Phosphate + Selenocystathionine  (cytosol)
   Genes: ssr:SALIVB_0349

5. Selenocystathionine L-homocysteine-lyase (deaminating), EC 4.4.1.8
   Selenocystathionine + H2O <-> NH3 + Pyruvate + Selenohomocysteine  (cytosol)
   Genes: ssah:HSISS4_00280 or fpe:Ferpe_0257

6. 5-methyltetrahydropteroyltri-L-glutamate:L-selenohomocysteine Se-methyltransferase, EC 2.1.1.13, 2.1.1.14
   Selenohomocysteine + 5-Methyltetrahydropteroyltri-L-glutamate <-> Selenomethionine + Tetrahydropteroyltri-L-glutamate  (cytosol)
   Genes: stj:SALIVA_1177 or ssah:HSISS4_01104 or daa:AKL17_2636 or ssr:SALIVB_2096 or strs:SSAL8618_09940